2572075.3 (emmamglass/PATHGENN): Citrate cycle (TCA cycle)
Organism: Campylobacter jejuni
10 reactions and 18 genes.
The model file names no subsystems; reactions are grouped by the subsystem or pathway that their identifiers have in BiGG, VMH, KEGG or MetaCyc, so a group may be only a fragment of its pathway.
The model names genes by KEGG entries, such as cje:Cj0408. These are probably homologs, not this organism's own genes.

- Succinate + Q <=> Fumarate + QH2 in the cytosol. Complex_II (EC 1.3.5.1), encoded by cje:Cj0408 or cji:CJSA_0410 or cje:Cj0439 or cjp:A911_02130 or cln:UPTC3659_0419 or cje:Cj0410 or cje:Cj0409.
- L-Malate <=> H2O + Fumarate in the cytosol. Fumarate Hydratase (EC 4.2.1.2), encoded by ccv:CCV52592_0433 or cje:Cj1364c.
- ATP + CoA + Succinate <=> ADP + Phosphate + Succinyl-CoA in the cytosol. Succinate Thiokinase (EC 6.2.1.5), encoded by cjj:CJJ81176_0559 or cje:Cj0533.
- ATP + Pyruvate + H2CO3 => ADP + Phosphate + Oxaloacetate + H+ in the cytosol. Pyruvic Carboxylase (EC 6.4.1.1), encoded by cjer:H730_05540 or cje:Cj1037c.
- H2O + Acetyl-CoA + Oxaloacetate => CoA + H+ + Citrate in the cytosol. Citrate Synthase (EC 2.3.3.1, 2.3.3.16, 2.3.3.3), encoded by cje:Cj1682c or sat:SYN_02536.
- Citrate <=> H2O + cis-Aconitate in the cytosol. Aconitate Hydratase (EC 4.2.1.3, 4.2.1.4), encoded by cjl:PJ17_04040.
- cis-Aconitate + H2O <=> Isocitrate in the cytosol. Aconitate Hydratase, Cytoplasmic, Putative / Citrate Hydro-Lyase/Aconitase, Putative (EC 4.2.1.3), encoded by cjl:PJ17_04040.
- NADP + Isocitrate <=> NADPH + H+ + Oxalosuccinate in the cytosol. Isocitrate:Nadp+ Oxidoreductase (EC 1.1.1.42), encoded by cje:Cj0531.
- Oxalosuccinate + H+ => CO2 + 2-Oxoglutarate in the cytosol. IDH (ambiguous) (EC 1.1.1.42, 4.1.1.-), encoded by cje:Cj0531.
- NAD + L-Malate <=> NADH + Oxaloacetate + H+ in the cytosol. Malate Dehydrogenase (Nad) (EC 1.1.1.299, 1.1.1.37), encoded by cje:Cj0532.